Porphyrin and chlorophyll metabolism in Ruminococcus champanellensis 18P13 = JCM 17042
Subsystem of 213810.4 (emmamglass/ProbioticsAndWomensHealth), a genome-scale metabolic model of Ruminococcus champanellensis 18P13 = JCM 17042. It holds 14 reactions and 19 genes.
The model file names no subsystems; reactions are grouped by the subsystem or pathway that their identifiers have in BiGG, VMH, KEGG or MetaCyc, so a group may be only a fragment of its pathway.
Identifiers like jme:EEW87_004560 are KEGG genes, often of other species, which seem to stand in for this genome's matching genes.

1. Uroporphyrinogen Methyltransferase, EC 2.1.1.107
   UroporphyrinogenIII + 2 S-Adenosyl-L-methionine <-> Precorrin 2 + 2 S-Adenosyl-homocysteine + H+  (cytosol)
   Genes: jme:EEW87_004560

2. S-Adenosyl-L-Methionine:Cobalt-Precorrin-5B (C1)-Methyltransferase, EC 2.1.1.195
   Cobalt-precorrin 5B + S-Adenosyl-L-methionine <-> Cobalt-precorrin 6 + S-Adenosyl-homocysteine + H+  (cytosol)
   Genes: fpa:FPR_29210 or fpr:FP2_02770 or pth:PTH_0951

3. ATP:cobinamide Cobeta-adenosyltransferase, EC 2.5.1.17
   Cobinamide + ATP <-> Triphosphate + Adenosyl cobinamide  (cytosol)
   Genes: rch:RUM_21090

4. ATP:cob(I)yrinic acid-a,c-diamide Cobeta-adenosyltransferase, EC 2.5.1.17
   Cob(I)yrinate diamide + ATP <-> Adenosyl cobyrinate diamide + Triphosphate  (cytosol)
   Genes: rch:RUM_21090

5. Atp:Cob(I)Alamin Co-Beta-Adenosyltransferase, EC 2.5.1.17
   Cbl + ATP <-> Calomide + Triphosphate  (cytosol)
   Genes: rch:RUM_21090

6. adenosylcobyric acid:(R)-1-aminopropan-2-ol ligase (ADP-forming), EC 6.3.1.10
   1-Aminopropan-2-ol + ATP + Adenosylcobyric acid <-> ADP + Phosphate + H+ + Adenosyl cobinamide  (cytosol)
   Genes: thv:ADU37_CDS17790

7. Coproporphyrinogen-Iii:S-Adenosyl-L-Methionine Oxidoreductase(Decarboxylating), EC 1.3.98.3, 1.3.99.22
   CoproporphyrinogenIII + 2 S-Adenosyl-L-methionine <-> ProtoporphyrinogenIX + 2 5'-Deoxyadenosine + 2 CO2 + 2 L-Methionine  (cytosol)
   Genes: dca:Desca_0473 or esu:EUS_11410 or rbp:B6259_07425 or tbn:TBH_C2420

8. Protoporphyrinogen Oxidase (Ppox), EC 1.3.3.4
   3 O2 + 2 ProtoporphyrinogenIX <-> 6 H2O + 2 Protoporphyrin  (cytosol)
   Genes: sscu:CEP64_04145

9. Magnesium-protoporphyrin IX chelatase, EC 6.6.1.1
   Mg + Protoporphyrin + H2O + ATP <-> Mg-protoporphyrin IX + ADP + Phosphate + 3 H+  (cytosol)
   Genes: mka:MK0192 or pmt:PMT_1887

10. (S)-4-Amino-5-oxopentanoate 4,5-aminomutase, EC 5.4.3.8
   L-Glutamate1-semialdehyde <-> 5-Aminolevulinate  (cytosol)
   Genes: nfa:NFA_14400

11. alpha-ribazole 5-phosphate phosphatase, EC 3.1.3.73
   alpha-Ribazole 5'-phosphate + H2O -> alpha-Ribazole + Phosphate  (cytosol)
   Genes: rch:RUM_14610 or thep:DYI95_010310

12. Ferroxidase, Iron Ii:Oxygen Oxidoreductase, EC 1.16.3.1
   4 Fe2+ + O2 + 4 H+ <-> 4 fe3 + 2 H2O  (cytosol)
   Genes: bsol:FSW04_14200

13. Adenosylcobinamide-Phosphate Synthase, EC 6.3.1.10
   (R)-1-Aminopropan-2-yl phosphate + Adenosylcobyric acid + ATP <-> Adenosyl cobinamide phosphate + ADP + Phosphate + H+  (cytosol)
   Genes: thv:ADU37_CDS17790

14. Anaerobic Cobalt Chelatase, EC 4.99.1.3
   Co2+ + Sirohydrochlorin <-> Cobalt-precorrin 2 + 2 H+  (cytosol)
   Genes: lgo:JCM16774_2166 or kal:KALB_1452

Genes: jme:EEW87_004560, rch:RUM_21090, dca:Desca_0473, esu:EUS_11410, rbp:B6259_07425, tbn:TBH_C2420, fpa:FPR_29210, fpr:FP2_02770, pth:PTH_0951, mka:MK0192, pmt:PMT_1887, nfa:NFA_14400, rch:RUM_14610, thep:DYI95_010310, bsol:FSW04_14200, thv:ADU37_CDS17790, lgo:JCM16774_2166, kal:KALB_1452, sscu:CEP64_04145